Vitamin A metabolism in Salmonella enterica subsp enterica serovar Typhi str Ty21a
Subsystem of AGORA2 Salmonella enterica subsp enterica serovar Typhi str Ty21a, a genome-scale metabolic model of Salmonella enterica subsp enterica serovar Typhi str Ty21a, version 2.01. It holds 4 reactions and 8 genes.

reaction | equation | compartment | EC | gene rule | PMID
RDH1: Retinol Dehydrogenase (All-Trans) | NAD+ + All-trans-Retinol <=> H+ + NADH + All-trans-Retinal | cytosol | 1.1.1.1, 1.1.1.105 | TY21A_RS07580 or TY21A_RS08485 or WP_000864933.1 or WP_000787713.1 | -
RETI1: Retinol Isomerase (11-Cis) | All-trans-Retinol <=> 11-cis-retinol | cytosol | 5.2.1.7 | WP_001216342.1 | -
HMR_6671: Long-Chain-Alcohol O-Fatty-Acyltransferase | Palmitoyl-CoA (n-C16:0CoA) + 11-cis-retinol <=> 11-Cis-Retinyl-Palmitate + CoA | cytosol | 2.3.1.75, 2.3.1.76, 2.3.1.135 | WP_000086690.1 or TY21A_RS02680 or WP_000582913.1 | -
RTNLAT: Acyl-CoA:retinol O-acyltransferase | Acyl coenzyme A + All-trans-Retinol <=> Retinyl Ester + CoA + H+ | cytosol | - | WP_000582913.1 or TY21A_RS02680 or WP_000086690.1 | -